Glycolysis/gluconeogenesis in Burkholderia cenocepacia H111
Subsystem of AGORA2 Burkholderia cenocepacia H111, a genome-scale metabolic model of Burkholderia cenocepacia H111, version 2.01. It holds 29 reactions and 91 genes.

1. alcohol dehydrogenase (ethanol), EC 1.1.1.1, 1.1.1.71
   Ethanol + NAD+ <=> Acetaldehyde + H+ + NADH  (cytosol)
   Genes: (I35_RS23570 or I35_RS21255 or I35_RS18865 or I35_RS30380 or WP_006495784.1 or WL90_RS28520 [WP_006494850.1] or I35_RS20200 or WP_034202077.1 or WL90_RS26380 [WP_006495922.1] or WP_006497650.1 or WL90_RS13960 [WP_006477897.1] or I35_RS15875 or WP_006497966.1 or WP_006497316.1 or WP_006498291.1 or I35_RS30870 or WP_006498219.1 or WP_006485962.1 or I35_RS26230 or I35_RS18415 or WP_043204735.1 or WP_006495681.1 or WP_006490967.1 or WP_006494966.1 or WP_006494194.1 or WP_043205770.1) or (WP_043204735.1 or WP_006495681.1 or WP_006494966.1 or WP_006490967.1 or WP_006494194.1 or WP_043205770.1 or WP_006485962.1 or I35_RS26230 or I35_RS18415 or WP_006498219.1 or I35_RS30870 or WP_006497966.1 or WP_006497316.1 or WP_006498291.1 or WL90_RS26380 [WP_006495922.1] or WP_006497650.1 or WL90_RS13960 [WP_006477897.1] or I35_RS15875 or WL90_RS28520 [WP_006494850.1] or WP_006495784.1 or I35_RS20200 or WP_034202077.1 or I35_RS23570 or I35_RS18865 or I35_RS21255 or I35_RS30380)
   Rhea 25293; KEGG R00754; MetaNetX MNXR95725

2. Aldehyde Dehydrogenase (Acetaldehyde, NAD), EC 1.2.1.3, 1.2.1.5
   Acetaldehyde + H2O + NAD+ => Acetate + 2 H+ + NADH  (cytosol)
   Genes: WP_006498763.1 or WP_043205090.1 or WP_006496861.1 or WL90_RS30065 [WP_006487205.1] or WP_006494851.1 or WP_006498068.1 or I35_RS32060 or WP_006490987.1 or WP_006495765.1 or I35_RS00330 or WP_006497934.1 or I35_RS26165 or WP_034202085.1 or WP_006495205.1 or WP_006489874.1 or I35_RS34075 or WP_043204823.1 or WP_006498477.1 or I35_RS18410 or I35_RS31470 or WP_006498168.1 or I35_RS12435 or WP_006488133.1 or WP_006498565.1 or I35_RS15725 or WP_006497163.1
   Rhea 25297; KEGG R00710; MetaNetX MNXR95749

3. Acetyl Coenzyme A Synthetase, EC 6.2.1.1
   Acetate + ATP + CoA => Acetyl-CoA + AMP + Diphosphate  (cytosol)
   Genes: I35_RS11065 or WP_006482763.1 or I35_RS26825 or WP_046338046.1 or I35_RS05950 or I35_RS33365 or I35_RS27715
   Rhea 23179; KEGG R00235; MetaNetX MNXR95413

4. pyruvate dehydrogenase (dihydrolipoamide) reversible, EC 2.3.1.12
   S-Acetyldihydrolipoamide + CoA <=> Acetyl-CoA + dihydrolipoamide  (cytosol)
   Genes: I35_RS10695 or I35_RS09125
   MetaNetX MNXR55828

5. pyruvate dehydrogenase (dihydrolipoamide dehydrogenase), EC 1.8.1.4
   dihydrolipoamide + NAD+ => H+ + lipoamide + NADH  (cytosol)
   Genes: I35_RS05595 or lpdA [WP_006481971.1] or I35_RS07035 or I35_RS10690
   MetaNetX MNXR55548

6. aldehyde dehydrogenase D glyceraldehyde NAD
   D-Glyceraldehyde + H2O + NAD+ => D-glycerate + 2 H+ + NADH  (cytosol)
   Genes: WP_006497934.1 or I35_RS26165 or WP_006495765.1 or I35_RS00330 or WP_006498068.1 or WP_006494851.1 or I35_RS32060 or WP_006490987.1 or WP_006498763.1 or WP_043205090.1 or WP_006496861.1 or WL90_RS30065 [WP_006487205.1] or WP_006497163.1 or I35_RS12435 or WP_006488133.1 or WP_006498565.1 or I35_RS15725 or WP_043204823.1 or WP_006498477.1 or I35_RS18410 or I35_RS31470 or WP_006498168.1 or WP_034202085.1 or WP_006495205.1 or WP_006489874.1 or I35_RS34075

7. Enolase, EC 4.2.1.11
   D-Glycerate 2-phosphate <=> H2O + Phosphoenolpyruvate  (cytosol)
   Genes: 1055524.3.6518_3.peg
   Rhea 10167; KEGG R00658; MetaNetX MNXR97932

8. Pyruvate Kinase, EC 2.7.1.40
   ADP + H+ + Phosphoenolpyruvate => ATP + Pyruvate  (cytosol)
   Genes: 1055524.3.4756_36.peg
   Rhea 18160; KEGG R00200; MetaNetX MNXR103371

9. L-Lactate Dehydrogenase, EC 1.1.1.27
   L-lactate + NAD+ <=> H+ + NADH + Pyruvate  (cytosol)
   Genes: (I35_RS08420 or I35_RS27235) or (I35_RS08420 or I35_RS27235)
   Rhea 23447; KEGG R00703; MetaNetX MNXR101040

10. phosphoenolpyruvate synthase, EC 2.7.9.2
   ATP + H2O + Pyruvate => AMP + 2 H+ + Phosphoenolpyruvate + phosphate  (cytosol)
   Genes: WP_006483823.1 or I35_RS09970
   MetaNetX MNXR4414

11. aldose 1-epimerase (glucose), reversible, EC 5.1.3.3
   beta D-glucose <=> D-glucose  (cytosol)
   Genes: WP_006497603.1 or WP_006493769.1 or WP_006496737.1
   MetaNetX MNXR93728

12. Hexokinase (D-Glucose:ATP), EC 2.7.1.1, 2.7.1.2
   ATP + D-glucose => ADP + D-Glucose 6-phosphate + H+  (cytosol)
   Genes: I35_RS04130
   Rhea 17828; KEGG R00299; MetaNetX MNXR100612

13. alpha-D-Glucose 6-phosphate ketol-isomerase, EC 5.3.1.9
   D-Glucose 6-phosphate <=> beta-D-glucose 6-phosphate  (cytosol)
   Genes: I35_RS09535 or WP_006489351.1
   MetaNetX MNXR69084

14. beta-D-Glucose 6-phosphate ketol-isomerase, EC 5.3.1.9
   beta-D-glucose 6-phosphate <=> D-Fructose 6-phosphate  (cytosol)
   Genes: I35_RS09535 or WP_006489351.1
   MetaNetX MNXR82946

15. Phosphofructokinase, EC 2.7.1.11
   ATP + D-Fructose 6-phosphate => ADP + D-Fructose 1,6-bisphosphate + H+  (cytosol)
   MetaNetX MNXR102507

16. Fructose-Bisphosphate Aldolase, EC 4.1.2.13
   D-Fructose 1,6-bisphosphate <=> Dihydroxyacetone phosphate + Glyceraldehyde 3-phosphate  (cytosol)
   Genes: 1055524.3.4755_5.peg
   Rhea 14732; KEGG R01068; MetaNetX MNXR99459

17. Triose-Phosphate Isomerase, EC 5.3.1.1
   Dihydroxyacetone phosphate <=> Glyceraldehyde 3-phosphate  (cytosol)
   Genes: 1055524.3.4262_45.peg
   KEGG R01015; MetaNetX MNXR104918

18. Glyceraldehyde-3-Phosphate Dehydrogenase, EC 1.2.1.12, 1.2.1.59
   Glyceraldehyde 3-phosphate + NAD+ + phosphate <=> 3-Phospho-D-glyceroyl phosphate + H+ + NADH  (cytosol)
   Genes: 1055524.3.2332_13.peg or 1055524.3.3839_11.peg
   Rhea 10303; KEGG R01061; MetaNetX MNXR100040

19. Acylphosphatase, EC 3.6.1.7
   3-Phospho-D-glyceroyl phosphate + H2O => 3-Phospho-D-glycerate + H+ + phosphate  (cytosol)
   Genes: I35_RS29520
   KEGG R01515; MetaNetX MNXR95410

20. Phosphoglycerate Kinase, EC 2.7.2.3
   3-Phospho-D-glycerate + ATP <=> 3-Phospho-D-glyceroyl phosphate + ADP  (cytosol)
   Genes: 1055524.3.4757_30.peg
   Rhea 14804; KEGG R01512; MetaNetX MNXR102538

21. Diphosphoglyceromutase, EC 5.4.2.4
   3-Phospho-D-glyceroyl phosphate <=> 2,3-bisphosphonato-D-glycerate(5-) + H+  (cytosol)
   Genes: I35_RS03815
   MetaNetX MNXR97765

22. D-Glyceraldehyde-3-phosphate:NADP+ oxidoreductase(phosphorylating), EC 1.2.1.13, 1.2.1.59
   Glyceraldehyde 3-phosphate + NADP+ + phosphate <=> 3-Phospho-D-glyceroyl phosphate + H+ + NADPH  (cytosol)
   Genes: 1055524.3.2332_13.peg
   MetaNetX MNXR50925

23. Phosphoglycerate Mutase, EC 5.4.2.1, 5.4.2.11, 5.4.2.12
   D-Glycerate 2-phosphate <=> 3-Phospho-D-glycerate  (cytosol)
   Genes: 1055524.3.7166_33.peg
   Rhea 15904; KEGG R01518; MetaNetX MNXR102547

24. Fructose-Bisphosphatase, EC 3.1.3.11
   D-Fructose 1,6-bisphosphate + H2O => D-Fructose 6-phosphate + phosphate  (cytosol)
   Genes: 1055524.3.3586_8.peg
   MetaNetX MNXR99465

25. Glucose-6-Phosphate Isomerase, EC 5.3.1.9
   D-Glucose 6-phosphate <=> D-Fructose 6-phosphate  (cytosol)
   Genes: 1055524.3.3208_27.peg or 1055524.3.4682_27.peg
   MetaNetX MNXR102535

26. Phosphoglucomutase, EC 5.4.2.2, 5.4.2.5, 5.4.2.8
   D-Glucose 1-phosphate <=> D-Glucose 6-phosphate  (cytosol)
   Genes: WL90_RS04275 [WP_006496638.1] or I35_RS03815
   KEGG R08639; MetaNetX MNXR102548

27. ATPD-glucose 6-phosphotransferase, EC 2.7.1.1
   ATP + beta D-glucose => ADP + beta-D-glucose 6-phosphate + H+  (cytosol)
   Genes: I35_RS04130
   MetaNetX MNXR5673

28. Phosphoenolpyruvate Carboxykinase (GTP), EC 4.1.1.32
   GTP + Oxaloacetate => CO2 + GDP + Phosphoenolpyruvate  (cytosol)
   Genes: 1055524.3.953_21.peg
   MetaNetX MNXR69652

29. Phosphofructokinase, EC 2.7.1.11
   ATP + D-Tagatose 6-phosphate => ADP + H+ + D-Tagatose 1,6-biphosphate  (cytosol)
   Genes: I35_RS03120
   MetaNetX MNXR4173